Reactions with no subsystem in an organism or community that the file does not name
Subsystem of C4GEM_v3 (hageman/DigiGEM), a genome-scale metabolic model of an organism or community that the file does not name. It holds 64 reactions.

- UTP <-> Pyrophosphate in the cytosol. UTP:RNA uridylyltransferase, no gene assigned.
- Glycine + NAD+ + Tetrahydrofolate <-> 5,10-Methylenetetrahydrofolate + CO2 + H+ + NADH + NH3 in the mitochondrion. glycine decarboxylase (EC 2.1.2.10), no gene assigned.
- Campesterol + 3 H+ + 3 NADPH + 3 Oxygen -> 4 H2O + 3 NADP+ + pregnenolone in the cytosol. cytochrome P450 sterol side-chain cleaving enzyme, CYP87A (P450scc) (EC 1.14.15.6), no gene assigned.
- NAD+ + pregnenolone <-> H+ + NADH + isoprogesterone in the cytosol. 3b-hydroxysteroid dehydrogenase (3bHSD) (EC 1.1.1.145), no gene assigned.
- isoprogesterone <-> progesterone in the cytosol. 3-ketosteroid isomerase (3-KSI) (EC 5.3.3.1), no gene assigned.
- H+ + NADPH + progesterone <-> NADP+ + 5beta-pregnane-3,20-dione in the cytosol. progesterone 5b-reductase (P5bR) (EC 1.3.1.3), no gene assigned.
- H+ + NADH + 5beta-pregnane-3,20-dione <-> NAD+ + 3beta-hydroxy-5beta-pregnane-20-one in the cytosol. 3b-hydroxysteroid dehydrogenase (3bHSD) (EC 1.1.1.145), no gene assigned.
- H+ + NADPH + Oxygen + 3beta-hydroxy-5beta-pregnane-20-one -> H2O + NADP+ + 3beta,14beta-dihydroxy-5beta-pregnane-20-one in the cytosol. pregnane 14b-hydroxylase (P14bH) (EC 1.14.14.1), no gene assigned.
- H+ + NADPH + Oxygen + 3beta,14beta-dihydroxy-5beta-pregnane-20-one -> H2O + NADP+ + 3beta,14beta,21-trihydroxy-5beta-pregnane-20-one in the cytosol. pregnane 21-hydroxylase (P21H) (EC 1.14.14.1), no gene assigned.
- Malonyl-CoA + 3beta,14beta,21-trihydroxy-5beta-pregnane-20-one -> CO2 + CoA + H2O + digitoxigenin in the cytosol. 21-hydroxypregnane 21-O-malonyltransferase (21MaT), no gene assigned.
- H+ + NADPH + Oxygen + digitoxigenin -> H2O + NADP+ + digoxigenin in the cytosol. digoxigenin 12b-hydroxylase (D12bH) (EC 1.14.14.1), no gene assigned.
- digoxigenin + UDP-digitoxose -> UDP + Dx-digoxigenin in the cytosol. digoxigenin UDP-glycosyltransferase (EC 2.4.1.17), no gene assigned.
- Dx-digoxigenin + UDP-digitoxose -> UDP + Dx-Dx-digoxigenin in the cytosol. digoxigenin monodigitoxoside UDP-glycosyltransferase (EC 2.4.1.17), no gene assigned.
- Dx-Dx-digoxigenin + UDP-digitoxose -> UDP + digoxin in the cytosol. digoxigenin bisdigitoxoside UDP-glycosyltransferase (EC 2.4.1.17), no gene assigned.
- Acetyl-CoA + digoxin -> CoA + acetyl-digoxin in the cytosol. acetyl-digoxin synthase (EC 2.3.1.9), no gene assigned.
- UDP-glucose + acetyl-digoxin -> UDP + lanatoside C in the cytosol. acetyl-digoxin UDP-glucosyltransferase (EC 2.4.1.17), no gene assigned.
- Cholesterol + 3 H+ + 3 NADPH + 3 Oxygen -> 4 H2O + 3 NADP+ + pregnenolone in the cytosol. cytochrome P450 sterol side-chain cleaving enzyme, CYP87A (P450scc) (EC 1.14.15.6), no gene assigned.
- NAD+ + UDP-glucose -> NADH + UDP-4-keto-6-deoxy-glucose in the cytosol. 4,6-dehydrotase, no gene assigned.
- UDP-4-keto-6-deoxy-glucose -> H2O + UDP-2,6-dideoxy-D-glycero-hex-2-enos-4-ulose in the cytosol. sugar 2,3-dehydrotase, no gene assigned.
- H+ + NADPH + UDP-2,6-dideoxy-D-glycero-hex-2-enos-4-ulose -> NADP+ + UDP-C1 in the cytosol. C3 Ketoreductase, no gene assigned.
- H+ + NADPH + UDP-C1 -> NADP+ + UDP-digitoxose in the cytosol. C4 Ketoreductase, no gene assigned.
- 24-Methylenecycloartanol + 5 H+ + NAD+ + 3 Oxygen -> CO2 + 4 H2O + NADH + Cycloeucalenol in the cytosol. C-4 sterol methyl oxidase 1 (SMO1), no gene assigned.
- Cycloeucalenol -> Obtusifoliol in the cytosol. cyclopropylsterol isomerase (CPI), no gene assigned.
- 3 H+ + 3 NADPH + 3 Oxygen + Obtusifoliol -> Formate + 4 H2O + 3 NADP+ + 4alpha-methylergostatrienol in the cytosol. sterol C-14 demethylase (CYP51), no gene assigned.
- H+ + NADPH + 4alpha-methylergostatrienol -> NADP+ + 4alpha-methylergostadienol in the cytosol. sterol C-14 reductase (C14-R), no gene assigned.
- 4alpha-methylergostadienol -> 24-methylenelophenol in the cytosol. sterol 8,7 isomerase (8,7 SI), no gene assigned.
- 5 H+ + NAD+ + 3 Oxygen + 24-methylenelophenol -> CO2 + Episterol + 4 H2O + NADH in the cytosol. SMO2-2 (sterol 4-alpha-methyl-oxidase 2); C-4 methylsterol oxidase, no gene assigned.
- S-Adenosyl-L-methionine + 24-methylenelophenol -> H+ + S-Adenosyl-L-homocysteine + 24-ethylidenelophenol in the cytosol. SMT2 (STEROL METHYLTRANSFERASE 2), no gene assigned.
- 5 H+ + NAD+ + 3 Oxygen + 24-ethylidenelophenol -> CO2 + 4 H2O + NADH + delta7-Avenasterol in the cytosol. SMO2-2 (sterol 4-alpha-methyl-oxidase 2); C-4 methylsterol oxidase, no gene assigned.
- Cycloartenol + H+ + NADPH -> NADP+ + Cycloartanol in the cytosol. DWF1 (DIMINUTO 1); catalytic, no gene assigned.
- 5 H+ + NAD+ + 3 Oxygen + Cycloartanol -> CO2 + 4 H2O + NADH + 31-norcycloartanol in the cytosol. C-4 sterol methyl oxidase 3 (SMO3), no gene assigned.
- 31-norcycloartanol -> 31-nor-24(25)-dihydrolanosterol in the cytosol. cyclopropylsterol isomerase (CPI), no gene assigned.
- 3 H+ + 3 NADPH + 3 Oxygen + 31-nor-24(25)-dihydrolanosterol -> Formate + 4 H2O + 3 NADP+ + 4alpha-methylcholesta-8,14-dien-3beta-ol in the cytosol. sterol C-14 demethylase (CYP51), no gene assigned.
- H+ + NADPH + 4alpha-methylcholesta-8,14-dien-3beta-ol -> NADP+ + 4alpha-methyl-24(25)-dihydrozymosterol in the cytosol. sterol C-14 reductase (C14-R), no gene assigned.
- 4alpha-methyl-24(25)-dihydrozymosterol -> 4alpha-methyl-5alpha-cholest-7-en-3beta-ol in the cytosol. sterol 8,7 isomerase (8,7 SI), no gene assigned.
- 5 H+ + NAD+ + 3 Oxygen + 4alpha-methyl-5alpha-cholest-7-en-3beta-ol -> CO2 + 4 H2O + NADH + Cholesta-7-en-3beta-ol in the cytosol. SMO2-2 (sterol 4-alpha-methyl-oxidase 2); C-4 methylsterol oxidase, no gene assigned.
- 2 H+ + Oxygen + Cholesta-7-en-3beta-ol -> Cholesta-5,7-dien-3beta-ol + 2 H2O in the cytosol. sterol C-5(6) desaturase 2 (C5-SD2), no gene assigned.
- 3 H+ + 3 NADPH + 3 Oxygen + Sitosterol -> 4 H2O + 3 NADP+ + pregnenolone in the cytosol. cytochrome P450 sterol side-chain cleaving enzyme, CYP87A (P450scc), no gene assigned.
- Campesterol + NAD+ <-> H+ + NADH + Campest-5,6-en-3-one in the cytosol. Add_Brass01_c, no gene assigned.
- Campest-5,6-en-3-one <-> Campest-4-en-3-one in the cytosol. Add_Brass02_c, no gene assigned.
- 22alpha-Hydroxy-5alpha-campestan-3-one + NADH <-> NAD+ + 3-epi-6-Deoxocathasterone in the cytosol. Add_Brass03_c, no gene assigned.
- NADPH + Oxygen + 3-epi-6-Deoxocathasterone -> 6-Deoxotyphasterol + H2O + NADP+ in the cytosol. 3-epi-6-deoxocathasterone 23-monooxygenase (CYP90C1/CYP90D1), no gene assigned.
- 6-Deoxotyphasterol + NADPH + Oxygen -> 6-Deoxocastasterone + H2O + NADP+ in the cytosol. 3-epi-6-deoxocathasterone 23-monooxygenase (CYP90C1), no gene assigned.
- 3-Dehydro-6-deoxoteasterone + NADH <-> 6-Deoxotyphasterol + NAD+ in the cytosol. Add_Brass14_c, no gene assigned.
- 5alpha-Campestan-3-one + NADH <-> Campestanol + NAD+ in the cytosol. Add_Brass05_c, no gene assigned.
- Campestanol + NADPH + Oxygen -> NADP+ + 6alpha-hydroxycampestanol in the cytosol. Add_Brass06_c, no gene assigned.
- NADP+ + 6alpha-hydroxycampestanol <-> 6-Oxocampestanol + NADPH in the cytosol. Add_Brass07_c, no gene assigned.
- 3-Dehydroteasterone + NADH <-> NAD+ + Typhasterol in the cytosol. Add_Brass08_c, no gene assigned.
- NADPH + Oxygen + Typhasterol -> Castasterone + H2O + NADP+ in the cytosol. 3-epi-6-deoxocathasterone 23-monooxygenase (CYP90C1), no gene assigned.
- Castasterone + NADPH + Oxygen -> H2O + NADP+ + Brassinolide in the cytosol. brassinolide synthase; CYP85A2; CYP85A3, no gene assigned.
- NADPH + Oxygen + Typhasterol -> H2O + NADP+ + 7-Oxatyphasterol in the cytosol. Add_Brass11_c, no gene assigned.
- 22alpha-Hydroxy-5alpha-campestan-3-one + NADH <-> 6-Deoxocathasterone + NAD+ in the cytosol. Add_Brass13_c, no gene assigned.
- 6-Deoxocathasterone + Oxygen -> 6-Deoxoteasterone + H2O in the cytosol. CPD (CABBAGE 3); oxygen binding, no gene assigned.
- (2R)-2-Hydroxy-3-(phosphonooxy)-propanal + Pyruvate -> CO2 + 1-Deoxy-D-xylulose 5-phosphate + 1 CO2 in the plastid. 1-deoxy-D-xylulose 5-phosphate synthase, putative / 1-deoxyxylulose-5-phosphate synthase, putative / DXP-synthase, putative, no gene assigned.
- NADPH + 1-Deoxy-D-xylulose 5-phosphate + 1 CO2 -> NADP+ + 2-C-Methyl-D-erythritol 4-phosphate in the plastid. 1-deoxy-D-xylulose 5-phosphate reductoisomerase (DXR), no gene assigned.
- H+ + 2-C-Methyl-D-erythritol 4-phosphate -> 4-(Cytidine 5-diphospho)-2-C-methyl-D-erythritol in the plastid. 2C-methyl-D-erythritol 4-phosphate cytidyltransferase (MCT), no gene assigned.
- ATP + 4-(Cytidine 5-diphospho)-2-C-methyl-D-erythritol -> ADP + 2-Phospho-4-(cytidine 5-diphospho)-2-C-methyl-D-erythritol in the plastid. 4-diphosphocytidyl-2-C-methyl-D-erythritol kinase (CMK) (CDPMEK), no gene assigned.
- 2-Phospho-4-(cytidine 5-diphospho)-2-C-methyl-D-erythritol -> 2-C-Methyl-D-erythritol 2,4-cyclodiphosphate in the plastid. 2C-methyl-D-erythritol 2,4-cyclodiphosphate synthase (MDS), no gene assigned.
- NADPH + 2-C-Methyl-D-erythritol 2,4-cyclodiphosphate -> H2O + NADP+ + 1-Hydroxy-2-methyl-2-butenyl 4-diphosphate in the plastid. GcpE protein; nuclear gene for chloroplast product - Plastid, no gene assigned.
- H+ + NADPH + 1-Hydroxy-2-methyl-2-butenyl 4-diphosphate -> H2O + NADP+ + Isopentenyl diphosphate in the plastid. GcpE protein; nuclear gene for chloroplast product, no gene assigned.
- Isopentenyl diphosphate <-> Dimethylallyl diphosphate in the plastid. isopentenyl-diphosphate delta-isomerase II (IPP2), no gene assigned.
- Dimethylallyl diphosphate [plastid] <-> Dimethylallyl diphosphate [cytosol]. Add_TCP02, no gene assigned.
- Isopentenyl diphosphate [plastid] <-> Isopentenyl diphosphate [cytosol]. Add_TCP01, no gene assigned.
- Cathasterone + NADPH + Oxygen -> H2O + NADP+ + Teasterone in the cytosol. CPD (CABBAGE 3); oxygen binding, no gene assigned.